# Cardiolipin Biosynthesis CL(i-12:0/i-20:0/i-14:0/a-21:0)[rac] (PW556199)

Organism: Mus musculus
Category: Metabolic
Propagated by homology from PW500982

## Summary
Cardiolipin (CL) is an important component of the inner mitochondrial membrane where it constitutes about 20% of the total lipid composition. It is essential for the optimal function of numerous enzymes that are involved in mitochondrial energy metabolism (Wikipedia). Cardiolipin biosynthesis occurs mainly in the mitochondria, but there also exists an alternative synthesis route for CDP-diacylglycerol that takes place in the endoplasmic reticulum. This second route may supplement this pathway. All membrane-localized enzymes are coloured dark green in the image. First, dihydroxyacetone phosphate (or glycerone phosphate) from glycolysis is used by the cytosolic enzyme glycerol-3-phosphate dehydrogenase [NAD(+)] to synthesize sn-glycerol 3-phosphate. Second, the mitochondrial outer membrane enzyme glycerol-3-phosphate acyltransferase esterifies an acyl-group to the sn-1 position of sn-glycerol 3-phosphate to form 1-acyl-sn-glycerol 3-phosphate (lysophosphatidic acid or LPA). Third, the enzyme 1-acyl-sn-glycerol-3-phosphate acyltransferase converts LPA into phosphatidic acid (PA or 1,2-diacyl-sn-glycerol 3-phosphate) by esterifying an acyl-group to the sn-2 position of the glycerol backbone. PA is then transferred to the inner mitochondrial membrane to continue cardiolipin synthesis. Fourth, magnesium-dependent phosphatidate cytidylyltransferase catalyzes the conversion of PA into CDP-diacylglycerol. Fifth, CDP-diacylglycerol--glycerol-3-phosphate 3-phosphatidyltransferase synthesizes phosphatidylglycerophosphate (PGP). Sixth, phosphatidylglycerophosphatase and protein-tyrosine phosphatase dephosphorylates PGP to form phosphatidylglycerol (PG). Last, cardiolipin synthase catalyzes the synthesis of cardiolipin by transferring a phosphatidyl group from a second CDP-diacylglycerol to PG. It requires a divalent metal cation cofactor.

## Proteins
Glycerol-3-phosphate dehydrogenase [NAD(+)], cytoplasmic (Gpd1, P13707); Glycerol-3-phosphate dehydrogenase [NAD(+)], cytoplasmic (Gpd1, Q5DTS5); 1-Acyl-sn-glycerol-3-phosphate acyltransferase epsilon (Agpat5, Q9D1E8); 1-acyl-sn-glycerol-3-phosphate acyltransferase epsilon (Agpat5, Q8CGN6); Phosphatidate cytidylyltransferase 2 (Cds2, Q99L43); Phosphatidate cytidylyltransferase 2 (Cds2, Q6NSU1); CDP-diacylglycerol--glycerol-3-phosphate 3-phosphatidyltransferase, mitochondrial (Pgs1, Q8BHF7); CDP-diacylglycerol--glycerol-3-phosphate 3-phosphatidyltransferase, mitochondrial (Pgs1, Q8R4R7); Phosphatidylglycerophosphatase and protein-tyrosine phosphatase 1 (Ptpmt1, Q66GT5); Phosphatidylglycerophosphatase and protein-tyrosine phosphatase 1 (Ptpmt1, Q9D622); Glycerol-3-phosphate acyltransferase; Cardiolipin synthase

## Genes in the diagram
Gpam, Crls1

## Metabolites
CDP-DG(i-12:0/i-20:0); CDP-DG(i-14:0/a-21:0); Coenzyme A; Cytidine monophosphate; Cytidine triphosphate; Dihydroxyacetone phosphate; Glycerol 3-phosphate; Hydrogen Ion; Isododecanoyl-CoA; Isoeicosanoyl-CoA; LysoPA(i-12:0/0:0); NAD; NADH; PA(i-12:0/i-20:0); PG(16:0/16:0); PGP(i-12:0/i-20:0); Phosphate; Pyrophosphate; Water

## Reactions among these elements
1. Dihydroxyacetone phosphate + NADH => Glycerol 3-phosphate + NAD; enzyme: Glycerol-3-phosphate dehydrogenase [NAD(+)], cytoplasmic (Gpd1)
2. Isododecanoyl-CoA + Glycerol 3-phosphate => Coenzyme A + LysoPA(i-12:0/0:0); enzyme: Glycerol-3-phosphate acyltransferase
3. LysoPA(i-12:0/0:0) + Isoeicosanoyl-CoA => PA(i-12:0/i-20:0) + Coenzyme A; enzyme: 1-Acyl-sn-glycerol-3-phosphate acyltransferase epsilon
4. Cytidine triphosphate + PA(i-12:0/i-20:0) => Pyrophosphate + CDP-DG(i-12:0/i-20:0); enzyme: Phosphatidate cytidylyltransferase 2
5. CDP-DG(i-12:0/i-20:0) + Glycerol 3-phosphate => PGP(i-12:0/i-20:0) + Cytidine monophosphate; enzyme: CDP-diacylglycerol--glycerol-3-phosphate 3-phosphatidyltransferase, mitochondrial